Selenocompound metabolism in Meiothermus ruber (strain ATCC 35948 / DSM 1279 / VKM B-1258 / 21)
Subsystem of Path2Models BMID000000140705, a genome-scale metabolic model of Meiothermus ruber (strain ATCC 35948 / DSM 1279 / VKM B-1258 / 21). It holds 11 reactions and 12 genes.
The model assigns no subsystems; reactions are grouped by the KEGG pathway of their KEGG reaction, so a group may be only a fragment of its pathway. Arrows are two-way because the pipeline did not curate directions.

1. Hydrogen selenide:NADP+ oxidoreductase (MNXR15372_i), EC 1.8.1.2, 1.8.1.9
   2 H(+) + 3 H2O + 3 NADP(+) + hydrogen selenide ⇌ 5 H(+) + selenous acid + 3 NADPH  (intracellular)
   Genes: Mrub_1910 or Mrub_2879
   KEGG R03596

2. R09367 (MNXR61124_i)
   H(+) + selenous acid + 4 glutathione ⇌ glutathione disulfide(2-) + 3 H2O + selenodiglutathione(2-)  (intracellular)
   KEGG R09367

3. L-selenocysteine selenide-lyase (L-alanine-forming) (MNXR57189_i), EC 4.4.1.16
   H(+) + L-alanine zwitterion + an oxidized electron acceptor + hydrogen selenide ⇌ AH2 + L-selenocysteine zwitterion  (intracellular)
   Genes: Mrub_2314 or MetaCyc_GI6U_2358_MONOMER
   KEGG R03599

4. O-phosphorylhomoserine:selenocysteine Se-(3-amino-3-carboxypropyl)transferase (MNXR15849_i), EC 2.5.1.-, 2.5.1.48
   H(+) + O-phosphonato-L-homoserine(2-) + L-selenocysteine zwitterion ⇌ H(+) + L-selenocystathionine + phosphate  (intracellular)
   Genes: Mrub_0072
   KEGG R04944

5. O4-succinyl-L-homoserine:L-selenocysteine Se-(3-amino-3-carboxypropyl)transferase (MNXR11613_i), EC 2.5.1.48
   H(+) + L-selenocystathionine + succinate(2-) ⇌ L-selenocysteine zwitterion + O-succinyl-L-homoserinate(1-)  (intracellular)
   Genes: Mrub_0072
   KEGG R04946

6. Selenocystathionine L-homocysteine-lyase (deaminating) (MNXR15847_i), EC 4.4.1.8
   2 H(+) + NH4(+) + pyruvate + selenohomocysteine ⇌ 2 H(+) + L-selenocystathionine + H2O  (intracellular)
   Genes: Mrub_0412
   KEGG R04941

7. ATP:selenate adenylyltransferase (MNXR55908_i), EC 2.7.7.4
   2 H(+) + selenic acid + ATP ⇌ 2 H(+) + diphosphate(3-) + adenosine 5'-phosphoselenate  (intracellular)
   Genes: Mrub_0856 or MetaCyc_GI6U_874_MONOMER
   KEGG R04929

8. Selenomethionine:tRNAMet ligase (AMP-forming) (MNXR59708_i), EC 6.1.1.10
   diphosphate(3-) + AMP + Sem-tRNA(Met) ⇌ L-selenomethionine + ATP + tRNA(Met)  (intracellular)
   Genes: Mrub_1350
   KEGG R04773

9. 5-methyltetrahydropteroyltri-L-glutamate:L-selenohomocysteine Se-methyltransferase (MNXR61122_i), EC 2.1.1.13, 2.1.1.14
   5 H(+) + L-selenomethionine + tetrahydropteroyltri-L-glutamate(4-) ⇌ 5 H(+) + selenohomocysteine + 5-methyltetrahydropteroyltri-L-glutamate(4-)  (intracellular)
   Genes: Mrub_0967 or Mrub_1138 or MetaCyc_GI6U_989_MONOMER
   KEGG R09365

10. Se-methyl-L-selenocysteine methaneselenol-lyase (deaminating; pyruvate-forming) (MNXR61123_i), EC 4.4.1.16
   H2O + Se-methyl-L-selenocysteine zwitterion ⇌ NH4(+) + pyruvate + methylselenol  (intracellular)
   Genes: Mrub_2314
   KEGG R09366

11. methaneselenol:NADP+ oxidoreductase (MNXR61128_i), EC 1.8.1.9
   2 H2O + 2 NADP(+) + methylselenol ⇌ 2 H(+) + Methylselenic acid + 2 NADPH  (intracellular)
   Genes: Mrub_1910 or Mrub_2879
   KEGG R09372

Genes: Mrub_1910, Mrub_2879, Mrub_1350, Mrub_0072, Mrub_2314, MetaCyc_GI6U_2358_MONOMER, Mrub_0856, MetaCyc_GI6U_874_MONOMER, Mrub_0412, Mrub_0967, Mrub_1138, MetaCyc_GI6U_989_MONOMER